One subsystem of AGORA2 Klebsiella pneumoniae VAKPC276, a genome-scale metabolic model of Klebsiella pneumoniae VAKPC276, version 2.01: 35 reactions and 28 genes.
Reactions are grouped by the subsystem they have in other AGORA2 strains.

reaction | equation | compartment | EC | gene rule | PMID
Cobinamide adenyltransferase | ATP + Cobinamide + H+ ⇌ Adenosyl cobinamide + triphosphate(5-) | cytoplasm | 2.5.1.17 | HK39_RS25585 | -
adenosylcobinamide amidohydrolase | adenosyl-cobyric acid + 1-Aminopropan-2-ol ⇌ Adenosyl cobinamide + H2O | cytoplasm | 3.5.1.90 | WP_002898593.1 | -
Adenosyl cobinamide kinase | Adenosyl cobinamide + ATP → Adenosyl cobinamide phosphate + ADP + H+ | cytoplasm | 2.7.1.156 | HK39_RS02880 or WP_002912697.1 or WP_002888368.1 or HK39_RS22320 | -
Adenosyl cobinamide phosphate guanyltransferase | Adenosyl cobinamide phosphate + GTP + H+ → Adenosine-GDP-cobinamide + Diphosphate | cytoplasm | 2.7.1.156 | HK39_RS02880 | -
Adenosylcobalamin 5-phosphate synthase | Adenosine-GDP-cobinamide + N1-(alpha-D-ribosyl)-5,6-dimethylbenzimidazole → Adenosylcobalamin + GMP + H+ | cytoplasm | 3.1.3.73 | HK39_RS17655 | -
cob(I)alamin adenosyltransferase | ATP + Cob(I)alamin + H+ ⇌ Adenosylcobalamin + triphosphate(5-) | cytoplasm | 2.5.1.17 | - | -
Adenosyl cobinamide kinase (GTP) | Adenosyl cobinamide + GTP → Adenosyl cobinamide phosphate + GDP + H+ | cytoplasm | 2.7.1.156 | HK39_RS02880 or HK39_RS22320 or WP_002888368.1 or WP_002912697.1 | -
NADH cobIIalamin oxidoreductase | 2 Cob(I)alamin + H+ + NAD+ ⇌ 2 Cob(II)alamin + NADH | cytoplasm | 1.16.1.4 | HK39_RS02705 | -
precorrin-8X methylmutase | cobalt-precorrin 8 ⇌ Cobyrinate | cytoplasm | 5.4.1.2 | HK39_RS02805 or HK39_RS04825 | -
Cob(II)yrinate a,c-diamide synthase (glutamine-hydrolysing) | 2 ATP + Cobyrinate + 2 L-glutamine + H2O → 2 ADP + Cob(II)yrinate a,c diamide + 2 L-glutamate + H+ + Diphosphate | cytoplasm | 6.3.1.- | WP_002915727.1 or WP_004152029.1 | -
cob(II)yrinic acid a,c-diamide reductase | 2 Cob(II)yrinate a,c diamide + NADH → 2 Cob(I)yrinate a,c diamide + H+ + NAD+ | cytoplasm | 1.16.8.1 | - | -
cob(I)yrinic acid a,c-diamide adenosyltransferase | ATP + Cob(I)yrinate a,c diamide + H+ → Adenosyl cobyrinate diamide + triphosphate(5-) | cytoplasm | 2.5.1.17 | HK39_RS25585 | -
adenosylcobyric acid synthase (glutamine-hydrolysing) | Adenosyl cobyrinate diamide + 4 ATP + 4 L-glutamine + 4 H2O → adenosyl-cobyric acid + 4 ADP + 4 L-glutamate + 4 H+ + 4 phosphate | cytoplasm | 6.3.5.10 | HK39_RS02875 | -
adenosylcobinamide-phosphate synthase | adenosyl-cobyric acid + 1-Aminopropan-2-ol + ATP → Adenosyl cobinamide + ADP + H+ + phosphate | cytoplasm | 6.3.1.10 | HK39_RS02800 | -
adenosylcobinamide-phosphate synthase | adenosyl-cobyric acid + D-1-Aminopropan-2-ol O-phosphate + ATP → Adenosyl cobinamide phosphate + ADP + H+ + phosphate | cytoplasm | 6.3.1.10 | HK39_RS02800 | -
Oxygen Independent coproporphyrinogen-III oxidase | 2 S-Adenosyl-L-methionine + Coproporphyrinogen III → 2 CO2 + 2 5-Deoxyadenosine + 2 L-methionine + Protoporphyrinogen IX | cytoplasm | 1.3.99.22 | HK39_RS19975 | -
protoporphyrinogen oxidase (anaerobic) | 3 Fumarate + Protoporphyrinogen IX → Protoporphyrin + 3 Succinate | cytoplasm | 1.3.3.4 | HK39_RS06980 | -
L threonine kinase | ATP + L-threonine → ADP + H+ + L-Threonine O-3-phosphate | cytoplasm | 2.7.1.177 | - | -
threonine-phosphate decarboxylase | H+ + L-Threonine O-3-phosphate → D-1-Aminopropan-2-ol O-phosphate + CO2 | cytoplasm | 4.1.1.81 | HK39_RS02675 or WP_002885684.1 | -
precorrin-3B C17-methyltransferase | S-Adenosyl-L-methionine + Precorrin 3B → S-Adenosyl-L-homocysteine + 3 H+ + Precorrin 4 | cytoplasm | 2.1.1.131 | HK39_RS02835 | -
S adenosyl L methionine precorrin 1 C methyltransferase | S-Adenosyl-L-methionine + Precorrin 1 ⇌ S-Adenosyl-L-homocysteine + dihydrosirohydrochlorin | cytoplasm | - | HK39_RS08630 or HK39_RS13840 | -
S adenosyl L methionine uroporphyrinogen III C methyltransferase | S-Adenosyl-L-methionine + Uroporphyrinogen III ⇌ S-Adenosyl-L-homocysteine + H+ + Precorrin 1 | cytoplasm | - | HK39_RS08630 or HK39_RS13840 | -
precorrin-2 C20-methyltransferase | S-Adenosyl-L-methionine + dihydrosirohydrochlorin → S-Adenosyl-L-homocysteine + H+ + Precorrin 3 A | cytoplasm | 2.1.1.130 | HK39_RS02850 | -
sirohydrochlorin dehydrogenase (NAD) | dihydrosirohydrochlorin + NAD+ → H+ + NADH + sirohydrochlorin | cytoplasm | 1.3.1.76, 2.1.1.107 | - | -
sirohydrochlorin cobaltochelatase, irreversible | Co2+ + sirohydrochlorin → cobalt-precorrin 2 + H+ | cytoplasm | 4.99.1.3 | WP_002915626.1 or HK39_RS02845 | -
precorrin-2 C20-methyltransferase | S-Adenosyl-L-methionine + cobalt-precorrin 2 → S-Adenosyl-L-homocysteine + cobalt-precorrin 3 + H+ | cytoplasm | 2.1.1.130 | HK39_RS02850 | -
precorrin-3B C17-methyltransferase | S-Adenosyl-L-methionine + cobalt-precorrin 3 → S-Adenosyl-L-homocysteine + cobalt-precorrin 4 | cytoplasm | 2.1.1.131 | HK39_RS02835 | -
precorrin-4 C11-methyltransferase | S-Adenosyl-L-methionine + cobalt-precorrin 4 → S-Adenosyl-L-homocysteine + cobalt-precorrin 5 + H+ | cytoplasm | 2.1.1.133 | HK39_RS02825 | -
precorrin-5 C1-methyltransferase | S-Adenosyl-L-methionine + cobalt-precorrin 5 + H2O → Acetaldehyde + S-Adenosyl-L-homocysteine + cobalt-precorrin 6 + H+ | cytoplasm | 2.1.1.- | - | -
Precorrin-5 C1-methyltransferase, step 1 | cobalt-precorrin 5 + H2O → Acetaldehyde + Cobalt-precorrin-5b + H+ | cytoplasm | - | WP_004151091.1 | -
sirohydrochlorin ferrochelatase | Fe2+ + sirohydrochlorin → 3 H+ + Siroheme | cytoplasm | 2.1.1.107, 1.3.1.76, 4.99.1.4 | HK39_RS08630 or HK39_RS13840 or HK39_RS02845 | -
precorrin-4 C11-methyltransferase | S-Adenosyl-L-methionine + Precorrin 4 → S-Adenosyl-L-homocysteine + H+ + Precorrin 5 | cytoplasm | 2.1.1.133 | HK39_RS02825 | -
precorrin-8X methylmutase | H+ + Precorrin 8 → Hydrogenobyrinate | cytoplasm | 5.4.1.2 | HK39_RS02805 or HK39_RS04825 | -
Hydrogenobyrinate  <=> Hydrogenobyrinate a,c diamide | 2 ATP + 2 L-glutamine + H2O + Hydrogenobyrinate → 2 ADP + 2 L-glutamate + H+ + Hydrogenobyrinate a,c diamide + Diphosphate | cytoplasm | 6.3.5.9, 6.3.5.11 | WP_002915727.1 or WP_004152029.1 | -
alpha-ribazole 5-phosphate phosphatase | N1-(5-Phospho-alpha-D-ribosyl)-5,6-dimethylbenzimidazole + H2O → phosphate + N1-(alpha-D-ribosyl)-5,6-dimethylbenzimidazole | cytoplasm | 3.1.3.- | HK39_RS05030 or WP_002894359.1 | -

Genes: HK39_RS02880, WP_002898593.1, HK39_RS02800, HK39_RS02875, WP_002912697.1, WP_002888368.1, HK39_RS22320, HK39_RS17655, HK39_RS25585, HK39_RS02705, HK39_RS02850, HK39_RS02835, HK39_RS02825, WP_004151091.1, HK39_RS02805, HK39_RS04825, HK39_RS19975, WP_002915727.1, WP_004152029.1, HK39_RS08630, HK39_RS13840, HK39_RS06980, HK39_RS05030, WP_002894359.1, WP_002915626.1, HK39_RS02845, HK39_RS02675, WP_002885684.1

Subsystem: Vitamin B12 metabolism